Lactobacillus sanfranciscensis TMW 1.1304 (Tjmoutinho/Lactobacillus): Pyruvate metabolism
Organism: Fructilactobacillus sanfranciscensis TMW 1.1304
8 reactions and 9 genes.
The model file names no subsystems; reactions are grouped by the subsystem or pathway that their identifiers have in BiGG, VMH, KEGG or MetaCyc, so a group may be only a fragment of its pathway.

reaction | equation | compartment | EC | gene rule | PMID
rxn00146_c: (R)-Lactate:ferricytochrome-c 2-oxidoreductase | 2 Cytochrome c3+ + D-Lactate <-> Pyruvate + 2 H+ + 2 Cytochrome c2+ | cytosol | 1.1.2.4 | 714313_._3_._peg_._1074 or 714313_._3_._peg_._86 | -
rxn00152_c: Pyruvate:oxygen 2-oxidoreductase (phosphorylating) | O2 + Phosphate + Pyruvate + H+ -> CO2 + H2O2 + Acetylphosphate | cytosol | 1.2.3.3 | 714313_._3_._peg_._22 | -
rxn00500_c: (R)-Lactate:NAD+ oxidoreductase | NAD + D-Lactate <-> NADH + Pyruvate + H+ | cytosol | 1.1.1.28 | (714313_._3_._peg_._1074 or 714313_._3_._peg_._86) or (714313_._3_._peg_._1074 or 714313_._3_._peg_._86) | -
rxn00145_c: (S)-Lactate:ferricytochrome-c 2-oxidoreductase | 2 Cytochrome c3+ + L-Lactate <-> Pyruvate + 2 H+ + 2 Cytochrome c2+ | cytosol | 1.1.2.3 | 714313_._3_._peg_._1120 or 714313_._3_._peg_._1281 or 714313_._3_._peg_._447 | -
rxn00162_c: oxaloacetate carboxy-lyase (pyruvate-forming) | Oxaloacetate + H+ -> CO2 + Pyruvate | cytosol | 1.1.1.38, 1.1.1.40, 4.1.1.112 | 714313_._3_._peg_._676 | -
rxn00159_c: (S)-malate:NAD+ oxidoreductase (decarboxylating) | NAD + L-Malate -> NADH + CO2 + Pyruvate | cytosol | 1.1.1.38, 1.1.1.39 | 714313_._3_._peg_._201 | -
rxn00161_c: (S)-Malate:NADP+ oxidoreductase(oxaloacetate-decarboxylating) | NADP + L-Malate -> NADPH + CO2 + Pyruvate | cytosol | 1.1.1.40 | 714313_._3_._peg_._1279 | -
rxn00150_c: 2-Oxopropanal:NADP+ oxidoreductase | H2O + NADP + 2-Oxopropanal -> NADPH + Pyruvate + 2 H+ | cytosol | 1.2.1.49 | - | -